De Novo Triacylglycerol Biosynthesis TG(i-20:0/i-14:0/i-24:0) (SMP0107515, PW108556)

Organism: Rattus norvegicus
Category: Metabolite Pathway / Metabolic

Description
A triglyceride (TG, triacylglycerol, TAG, or triacylglyceride) is an ester derived from glycerol and three fatty acids. Triglycerides are the main constituents of body fat in humans and other animals, as well as vegetable fat. They are also present in the blood to enable the bidirectional transference of adipose fat and blood glucose from the liver, and are a major component of human skin oils (Wikipedia). De novo biosynthesis of triglycerides is also known as the phosphatidic acid pathway, and it is mainly associated with the liver and adipose tissue. All membrane-localized enzymes are coloured dark green in the image. First, dihydroxyacetone phosphate (or glycerone phosphate) from glycolysis is used by the cytosolic enzyme glycerol-3-phosphate dehydrogenase [NAD(+)] to synthesize sn-glycerol 3-phosphate. Second, the mitochondrial outer membrane enzyme glycerol-3-phosphate acyltransferase esterifies an acyl-group to the sn-1 position of sn-glycerol 3-phosphate to form 1-acyl-sn-glycerol 3-phosphate (lysophosphatidic acid or LPA). The next three steps are localized to the endoplasmic reticulum membrane. The enzyme 1-acyl-sn-glycerol-3-phosphate acyltransferase converts LPA into phosphatidic acid (1,2-diacyl-sn-glycerol 3-phosphate) by esterifying an acyl-group to the sn-2 position of the glycerol backbone. Next, magnesium-dependent phosphatidate phosphatase catalyzes the conversion of phosphatidic acid into diacylglycerol. Last, the enzyme diacylglycerol O-acyltransferase synthesizes triacylglycerol from diacylglycerol and a fatty acyl-CoA.

Proteins
Glycerol-3-phosphate dehydrogenase [NAD(+)] (Gpd1l, D3ZAP9); Glycerol-3-phosphate acyltransferase 2, mitochondrial (Gpat2, D3ZI76); 1-acylglycerol-3-phosphate O-acyltransferase 1; Lipin 2; Diacylglycerol O-acyltransferase 1 (Dgat1, Q9ERM3)

Metabolites
Coenzyme A; DG(i-20:0/i-14:0/0:0); Dihydroxyacetone phosphate; Glycerol 3-phosphate; Hydrogen Ion; Isoeicosanoyl-CoA; Isotetracosanoyl-CoA; Isotetradecanoyl-CoA; LPA(i-20:0/0:0); NAD; NADH; PA(i-20:0/i-14:0); Phosphate; TG(i-20:0/i-14:0/i-24:0); Water

Reactions
1. NADH + Dihydroxyacetone phosphate + Hydrogen Ion => NAD + Glycerol 3-phosphate; catalyst: Glycerol-3-phosphate dehydrogenase [NAD(+)], cytoplasmic (Gpd1l)
2. Isoeicosanoyl-CoA + Glycerol 3-phosphate => Coenzyme A + LPA(i-20:0/0:0); catalyst: Glycerol-3-phosphate acyltransferase 2, mitochondrial (Gpat2)
3. Transport: LPA(i-20:0/0:0) [Mitochondrial Outer Membrane] => LPA(i-20:0/0:0) [Endoplasmic Reticulum Membrane]
4. LPA(i-20:0/0:0) + Isotetradecanoyl-CoA => Coenzyme A + PA(i-20:0/i-14:0); catalyst: 1-acylglycerol-3-phosphate O-acyltransferase 1
5. Water + PA(i-20:0/i-14:0) => Phosphate + DG(i-20:0/i-14:0/0:0); catalyst: Lipin 2
6. Isotetracosanoyl-CoA + DG(i-20:0/i-14:0/0:0) => TG(i-20:0/i-14:0/i-24:0) + Coenzyme A; catalyst: Diacylglycerol O-acyltransferase (Dgat1)

Linked pathways
Glycolysis via Dihydroxyacetone phosphate

References
PMID 15057822, PMID 22673903